Anaplerotic Reactions in Escherichia coli str. K-12 substr. MG1655
Subsystem of A test model (korem-lab/pymgpipe), a genome-scale metabolic model of Escherichia coli str. K-12 substr. MG1655. It holds 24 reactions and 7 genes.
The model file names no subsystems; reactions are grouped by the subsystem or pathway that their identifiers have in BiGG, VMH, KEGG or MetaCyc, so a group may be only a fragment of its pathway.

1. Isocitrate lyase (ICL__TaxaA)
   Isocitrate -> Glyoxylate + Succinate  (c__TaxaA)
   Genes: aceA [b4015]

2. malate synthase (MALS__TaxaA)
   Acetyl-CoA + Glyoxylate + H2O -> CoA + H+ + L-Malate  (c__TaxaA)
   Genes: aceB [b4014] or glcB [b2976]

3. malic enzyme (NAD) (ME1__TaxaA)
   L-Malate + NAD+ -> CO2 + NADH + Pyruvate  (c__TaxaA)
   Genes: maeA [b1479]

4. malic enzyme (NADP) (ME2__TaxaA)
   L-Malate + NADP+ -> CO2 + NADPH + Pyruvate  (c__TaxaA)
   Genes: maeB [b2463]

5. Isocitrate lyase (ICL__TaxaB)
   Isocitrate -> Glyoxylate + Succinate  (c__TaxaB)
   Genes: aceA [b4015]

6. malate synthase (MALS__TaxaB)
   Acetyl-CoA + Glyoxylate + H2O -> CoA + H+ + L-Malate  (c__TaxaB)
   Genes: aceB [b4014] or glcB [b2976]

7. malic enzyme (NAD) (ME1__TaxaB)
   L-Malate + NAD+ -> CO2 + NADH + Pyruvate  (c__TaxaB)
   Genes: maeA [b1479]

8. malic enzyme (NADP) (ME2__TaxaB)
   L-Malate + NADP+ -> CO2 + NADPH + Pyruvate  (c__TaxaB)
   Genes: maeB [b2463]

9. Isocitrate lyase (ICL__TaxaC)
   Isocitrate -> Glyoxylate + Succinate  (c__TaxaC)
   Genes: aceA [b4015]

10. malate synthase (MALS__TaxaC)
   Acetyl-CoA + Glyoxylate + H2O -> CoA + H+ + L-Malate  (c__TaxaC)
   Genes: aceB [b4014] or glcB [b2976]

11. malic enzyme (NAD) (ME1__TaxaC)
   L-Malate + NAD+ -> CO2 + NADH + Pyruvate  (c__TaxaC)
   Genes: maeA [b1479]

12. malic enzyme (NADP) (ME2__TaxaC)
   L-Malate + NADP+ -> CO2 + NADPH + Pyruvate  (c__TaxaC)
   Genes: maeB [b2463]

13. Isocitrate lyase (ICL__TaxaD)
   Isocitrate -> Glyoxylate + Succinate  (c__TaxaD)
   Genes: aceA [b4015]

14. malate synthase (MALS__TaxaD)
   Acetyl-CoA + Glyoxylate + H2O -> CoA + H+ + L-Malate  (c__TaxaD)
   Genes: aceB [b4014] or glcB [b2976]

15. malic enzyme (NAD) (ME1__TaxaD)
   L-Malate + NAD+ -> CO2 + NADH + Pyruvate  (c__TaxaD)
   Genes: maeA [b1479]

16. malic enzyme (NADP) (ME2__TaxaD)
   L-Malate + NADP+ -> CO2 + NADPH + Pyruvate  (c__TaxaD)
   Genes: maeB [b2463]

17. phosphoenolpyruvate carboxylase (PPC__TaxaA)
   CO2 + H2O + Phosphoenolpyruvate -> H+ + Oxaloacetate + Phosphate  (c__TaxaA)
   Genes: ppc [b3956]

18. phosphoenolpyruvate carboxykinase (PPCK__TaxaA)
   ATP + Oxaloacetate -> ADP + CO2 + Phosphoenolpyruvate  (c__TaxaA)
   Genes: pck [b3403]

19. phosphoenolpyruvate carboxylase (PPC__TaxaB)
   CO2 + H2O + Phosphoenolpyruvate -> H+ + Oxaloacetate + Phosphate  (c__TaxaB)
   Genes: ppc [b3956]

20. phosphoenolpyruvate carboxykinase (PPCK__TaxaB)
   ATP + Oxaloacetate -> ADP + CO2 + Phosphoenolpyruvate  (c__TaxaB)
   Genes: pck [b3403]

21. phosphoenolpyruvate carboxylase (PPC__TaxaC)
   CO2 + H2O + Phosphoenolpyruvate -> H+ + Oxaloacetate + Phosphate  (c__TaxaC)
   Genes: ppc [b3956]

22. phosphoenolpyruvate carboxykinase (PPCK__TaxaC)
   ATP + Oxaloacetate -> ADP + CO2 + Phosphoenolpyruvate  (c__TaxaC)
   Genes: pck [b3403]

23. phosphoenolpyruvate carboxylase (PPC__TaxaD)
   CO2 + H2O + Phosphoenolpyruvate -> H+ + Oxaloacetate + Phosphate  (c__TaxaD)
   Genes: ppc [b3956]

24. phosphoenolpyruvate carboxykinase (PPCK__TaxaD)
   ATP + Oxaloacetate -> ADP + CO2 + Phosphoenolpyruvate  (c__TaxaD)
   Genes: pck [b3403]